One subsystem of 29394.120 (emmamglass/ProbioticsAndWomensHealth), a genome-scale metabolic model of Dolosigranulum pigrum: 4 reactions and 3 genes.
The model file names no subsystems; reactions are grouped by the subsystem or pathway that their identifiers have in BiGG, VMH, KEGG or MetaCyc, so a group may be only a fragment of its pathway.
Identifiers like dpm:FNV33_02040 are KEGG genes, often of other species, which seem to stand in for this genome's matching genes.

1. 2-Deoxy-5-Keto-D-Gluconic Acid 6-Phosphate Dihydroxyacetone Phosphate-Lyase, EC 4.1.2.29
   DKHP <=> 3-Oxopropanoate + Glycerone-phosphate  (cytosol)
   Genes: dpm:FNV33_02040

2. 1D-myo-Inositol 1-phosphate phosphohydrolase, EC 3.1.3.25
   Inositol 1-phosphate + H2O => L-Inositol + Phosphate  (cytosol)
   Genes: dpm:FNV33_06490

3. 1D-myo-Inositol 4-phosphate phosphohydrolase, EC 3.1.3.25
   Inositol 4-phosphate + H2O => Phosphate + L-Inositol  (cytosol)
   Genes: dpm:FNV33_06490

4. D-Chiro-Inositol:Nad+ Oxidoreductase, EC 1.1.1.18, 1.1.1.369
   (+)-chiro-inositol + NAD <=> (2R,3R,4S,5S,6R)-2,3,4,5,6-pentahydroxycyclohexanone + NADH + H+  (cytosol)
   Genes: arf:AR1Y2_2785

Genes: dpm:FNV33_02040, dpm:FNV33_06490, arf:AR1Y2_2785

Subsystem: Inositol phosphate metabolism